Nucleotide interconversion in Escherichia coli KTE24
Subsystem of AGORA2 Escherichia coli KTE24, a genome-scale metabolic model of Escherichia coli KTE24, version 2.01. It holds 86 reactions and 75 genes.

- 2,3-cyclic UMP(1-) + H2O => 3-UMP(2-) + H+ in the cytosol. 2,3-Cyclic UMP 3-nucleotidohydrolase (EC 3.1.4.16), encoded by WEG_RS24540.
- 2,3-Cyclic CMP + H2O => 3-cmp + H+ in the cytosol. 2,3-Cyclic CMP 3-nucleotidohydrolase (EC 3.1.4.16), encoded by WEG_RS24540.
- 2,3-Cyclic AMP + H2O => 3-AMP(2-) + H+ in the cytosol. 2,3-Cyclic AMP 3-nucleotidohydrolase (EC 3.1.4.16), encoded by WEG_RS24540.
- 2,3-Cyclic GMP + H2O => 3-GMP + H+ in the cytosol. 2,3-Cyclic GMP 3-nucleotidohydrolase (EC 3.1.4.16), encoded by WEG_RS24540.
- AMP + ATP <=> 2 ADP in the cytosol. Adenylate Kinase (EC 2.7.4.3), encoded by 1169343.3.2221_17.peg.
- AMP + GTP <=> ADP + GDP in the cytosol. Adentylate Kinase (GTP) (EC 2.7.4.10, 2.7.4.4), encoded by 1169343.3.2221_17.peg.
- ATP => 3,5-cyclic AMP(1-) + Diphosphate in the cytosol. Adenylate Cyclase (EC 4.6.1.1), encoded by (WEG_RS00280 or WEG_RS04320 or WP_000281727.1) or (WEG_RS04320 or WEG_RS00280 or WP_000281727.1).
- 3,5-cyclic AMP(1-) + H2O => AMP + H+ in the cytosol. 3, 5-Cyclic-Nucleotide Phosphodiesterase (EC 3.1.4.17, 3.1.4.53), encoded by WEG_RS04410.
- ADPribose + H2O => AMP + 2 H+ + alpha-D-Ribose 5-phosphate in the cytosol. ADPribose Diphosphatase (EC 3.6.1.13), encoded by WEG_RS04400 or WP_000917117.1.
- AMP + H2O => Adenine + alpha-D-Ribose 5-phosphate in the cytosol. AMP nucleosidase (EC 3.2.2.4), encoded by WP_001060231.1 or WEG_RS14965.
- Adenine + H2O + H+ => Hypoxanthine + Ammonium in the cytosol. adenine deaminase (EC 3.5.4.2), encoded by WEG_RS00960 or WP_016235042.1.
- H2O + Hypoxanthine + NAD+ => H+ + NADH + Xanthine in the cytosol. hypoxanthine dehydrogenase (EC 1.17.1.4), encoded by WEG_RS05640 or WEG_RS05635 or WEG_RS05630.
- phosphate + xanthosine <=> alpha-D-Ribose 1-phosphate + Xanthine in the cytosol. Purine-Nucleoside Phosphorylase (Xanthosine) (EC 2.4.2.-, 2.4.2.1), encoded by WEG_RS23655 or WEG_RS07855 or (WP_000224879.1 or WP_000283882.1).
- Adenosine + phosphate <=> Adenine + alpha-D-Ribose 1-phosphate in the cytosol. Purine-Nucleoside Phosphorylase (Adenosine) (EC 2.4.2.1), encoded by WEG_RS23655 or WEG_RS07855 or (WP_000224879.1 or WP_000283882.1).
- P(1),P(4)-bis(5-adenosyl) tetraphosphate(4-) + H2O => 2 ADP + 2 H+ in the cytosol. Ap4A hydrolase (EC 3.6.1.41), encoded by WEG_RS23305.
- H2O + adenosine 3,5-bismonophosphate(4-) => AMP + phosphate in the cytosol. 3, 5-Bisphosphate Nucleotidase (EC 3.1.3.7, 3.1.3.97), encoded by WEG_RS24535.
- 3,5-Cyclic nucleotide + H2O <=> Nucleoside 5-phosphate in the cytosol. 3,5-Cyclic-nucleotide 5-nucleotidohydrolase, encoded by WEG_RS04410.
- ATP + Cytidine => ADP + CMP + H+ in the cytosol. ATPcytidine 5-Phosphotransferase (EC 2.7.1.213, 2.7.1.48), encoded by WEG_RS14565 or WP_001295424.1 or (WP_000808356.1 or WEG_RS05960).
- Cytidine + GTP => CMP + GDP + H+ in the cytosol. cytidine kinase (GTP) (EC 2.7.1.213, 2.7.1.48), encoded by WEG_RS14565 or WP_001295424.1 or (WEG_RS05960 or WP_000808356.1).
- ATP + CMP <=> ADP + CDP in the cytosol. Cytidylate Kinase (CMP) (EC 2.7.4.14, 2.7.4.25), encoded by WEG_RS09340 or WP_000125016.1.
- AMP + CTP <=> ADP + CDP in the cytosol. adenylate kinase (CTP), encoded by 1169343.3.2221_17.peg.
- ATP + CDP <=> ADP + CTP in the cytosol. Nucleoside-Diphosphate Kinase (ATP:CDP) (EC 2.7.4.6), encoded by WEG_RS07305 or WP_000963841.1.
- CTP + H2O + H+ => Ammonium + UTP in the cytosol. dCTP deaminase (EC 3.5.4.13), encoded by WP_001234777.1 or WEG_RS14570.
- ATP + Ammonium + UTP => ADP + CTP + 2 H+ + phosphate in the cytosol. CTP Synthase (NH3) (EC 6.3.4.2), encoded by WEG_RS06090 or (WP_000207680.1 or WEG_RS03750).
- CTP + Reduced thioredoxin => dCTP + H2O + Oxidized thioredoxin in the cytosol. ribonucleoside-triphosphate reductase (CTP) (EC 1.17.4.2), encoded by WEG_RS24420.
- AMP + dCTP <=> ADP + dCDP in the cytosol. adenylate kinase (dCTP), encoded by 1169343.3.2221_17.peg.
- ATP + dCMP <=> ADP + dCDP in the cytosol. Cytidylate Kinase (dCMP) (EC 2.7.4.13, 2.7.4.14, 2.7.4.25), encoded by WP_000125016.1 or WEG_RS09340.
- ATP + dCDP <=> ADP + dCTP in the cytosol. Nucleoside-Diphosphate Kinase (ATP:dCDP) (EC 2.7.4.6), encoded by WEG_RS07305 or WP_000963841.1.
- dCTP + H2O + H+ => dUTP + Ammonium in the cytosol. dCTP deaminase (EC 3.5.4.13), encoded by WP_001234777.1 or WEG_RS14570.
- AMP + dUTP <=> ADP + dUDP in the cytosol. adenylate kinase (dUTP), encoded by 1169343.3.2221_17.peg.
- ATP + dUDP <=> ADP + dUTP in the cytosol. Nucleoside-Diphosphate Kinase (ATP:dUDP) (EC 2.7.4.6), encoded by WEG_RS07305 or WP_000963841.1.
- ATP + dUMP <=> ADP + dUDP in the cytosol. ATP:dUMP Phosphotransferase (EC 3.2.1.18), encoded by WEG_RS21025 or WEG_RS01170 or WP_001295237.1.
- Cytidine + UTP => CMP + H+ + UDP in the cytosol. UTPcytidine 5-phosphotransferase (EC 2.7.1.48), encoded by WEG_RS14565 or WP_001295424.1 or (WP_000808356.1 or WEG_RS05960).
- ATP + UDP <=> ADP + UTP in the cytosol. Nucleoside-Diphosphate Kinase (ATP:UDP) (EC 2.7.4.6), encoded by 1169343.3.3242_16.peg.
- Reduced thioredoxin + UTP => dUTP + H2O + Oxidized thioredoxin in the cytosol. ribonucleoside-triphosphate reductase (UTP) (EC 1.17.4.2), encoded by WEG_RS24420.
- AMP + UTP <=> ADP + UDP in the cytosol. Uridine triphosphate:AMP phosphotransferase (EC 2.7.4.10), encoded by 1169343.3.2221_17.peg.
- CDP + Reduced thioredoxin => dCDP + H2O + Oxidized thioredoxin in the cytosol. Ribonucleoside-Diphosphate Reductase (CDP) (EC 1.17.4.1), encoded by WEG_RS08630 or (WEG_RS06630 and WEG_RS06635 and WEG_RS06625) or WEG_RS08635.
- ATP + dGMP <=> ADP + dGDP in the cytosol. Deoxyguanylate Kinase (dGMP:ATP) (EC 2.7.4.12, 2.7.4.13, 2.7.4.8), encoded by (WEG_RS21025 or WP_001295237.1 or WEG_RS01170) or (WEG_RS21025 or WEG_RS01170 or WP_001295237.1).
- AMP + dGTP <=> ADP + dGDP in the cytosol. adenylate kinase (dGTP), encoded by 1169343.3.2221_17.peg.
- ATP + dGDP <=> ADP + dGTP in the cytosol. Nucleoside-Diphosphate Kinase (ATP:dGDP) (EC 2.7.4.6), encoded by WEG_RS07305 or WP_000963841.1.
- dGTP + H2O => Deoxyguanosine + triphosphate(5-) in the cytosol. Nucleoside triphosphate tripolyhydrolase (EC 3.1.5.1), encoded by WP_000057070.1.
- AMP + triphosphate(5-) <=> ADP + Diphosphate in the cytosol. adenylate kinase (Inorganic triphosphate) (EC 2.7.4.3), encoded by WP_016234597.1 or WEG_RS12090.
- ATP + Deoxyuridine => ADP + dUMP + H+ in the cytosol. Deoxyuridine Kinase (ATP:Deoxyuridine) (EC 2.7.1.145, 2.7.1.21), encoded by (WP_000068076.1 or WEG_RS19475) or WP_001173653.1.
- dUMP + 5,10-Methylenetetrahydrofolate => 7,8-Dihydrofolate + dTMP in the cytosol. Thymidylate Synthase (EC 2.1.1.45), encoded by 1169343.3.3568_20.peg.
- ATP + dTMP => ADP + dTDP in the cytosol. DTMP Kinase (EC 2.7.4.12, 2.7.4.13, 2.7.4.9), encoded by WEG_RS10440 or WP_001257007.1.
- AMP + dTTP <=> ADP + dTDP in the cytosol. adenylate kinase (dTTP), encoded by 1169343.3.2221_17.peg.
- ATP + dTDP <=> ADP + dTTP in the cytosol. Nucleoside-Diphosphate Kinase (ATP:dTDP) (EC 2.7.4.6), encoded by WEG_RS07305 or WP_000963841.1.
- Deoxyuridine + phosphate <=> 2-Deoxy-D-ribose 1-phosphate + uracil in the cytosol. Deoxyuridine Phosphorylase (EC 2.4.2.1, 2.4.2.2, 2.4.2.3, 2.4.2.4), encoded by WEG_RS23655 or (WP_000283882.1 or WP_000224879.1).
- Guanosine 3-diphosphate 5-triphosphate + H2O => H+ + phosphate + Guanosine 3,5-bis(diphosphate) in the cytosol. guanosine-5-triphosphate,3-diphosphate diphosphatase (EC 3.6.1.40), encoded by WEG_RS00430 or WP_016235061.1.
- H2O + Guanosine 3,5-bis(diphosphate) => GDP + Diphosphate in the cytosol. guanosine-3,5-bis(diphosphate) 3-diphosphatase (EC 3.1.7.2), encoded by WEG_RS06070 or WEG_RS01160.
- H2O + Inosine => Hypoxanthine + D-ribose in the cytosol. Inosine hydrolase (EC 3.2.2.8), encoded by (WEG_RS09000 or WEG_RS23415) or WP_001114544.1.
- ATP + GDP <=> ADP + GTP in the cytosol. Nucleoside-Diphosphate Kinase (ATP:GDP) (EC 2.7.4.6), encoded by WEG_RS07305 or WP_000963841.1.
- ATP + dIDP <=> ADP + dITP(4-) in the cytosol. Nucleoside-Diphosphate Kinase (ATP:DIDP) (EC 2.7.4.6), encoded by WP_000963841.1.
- ATP + Nucleoside phosphate <=> ADP + Nucleoside diphosphate in the cytosol. ATP:nucleoside-phosphate phosphotransferase, encoded by WEG_RS01170 or WP_001295237.1 or WEG_RS21025.
- dAMP(2-) + H2O => 2-deoxyadenosine + phosphate in the cytosol. 5-Nucleotidase (dAMP) (EC 3.1.3.5, 3.1.3.89), encoded by WEG_RS21905 or WEG_RS12120.
- 2-deoxyadenosine + H2O + H+ => Deoxyinosine + Ammonium in the cytosol. Deoxyadenosine Deaminase (EC 3.5.4.4), encoded by WP_000567514.1 or WEG_RS17040.
- AMP + H2O => Adenosine + phosphate in the cytosol. 5-Nucleotidase (AMP) (EC 3.1.3.5), encoded by WEG_RS21905 or WEG_RS12120.
- Adenosine + ATP => ADP + AMP + H+ in the cytosol. Adenosine Kinase (EC 2.7.1.20, 2.7.1.74), encoded by WEG_RS23055 or WP_001269517.1.
- dGMP + H2O => Deoxyguanosine + phosphate in the cytosol. 5-Nucleotidase (dGMP) (EC 3.1.3.5, 3.1.3.89), encoded by WEG_RS12120 or WEG_RS21905.
- 3,5-cyclic GMP(1-) + H2O => GMP + H+ in the cytosol. 3, 5-Cyclic-Nucleotide Phosphodiesterase (EC 3.1.4.17, 3.1.4.35), encoded by WEG_RS04410.
- ATP + GMP <=> ADP + GDP in the cytosol. Guanylate Kinase (GMP:ATP) (EC 2.7.4.8), encoded by (WEG_RS01170 or WP_001295237.1 or WEG_RS21025) or (WEG_RS21025 or WEG_RS01170 or WP_001295237.1).
- dATP + GMP <=> dADP + GDP in the cytosol. guanylate kinase (GMPdATP) (EC 2.7.4.8), encoded by WEG_RS21025 or WP_001295237.1 or WEG_RS01170.
- AMP + dATP <=> ADP + dADP in the cytosol. adenylate kinase (dATP), encoded by 1169343.3.2221_17.peg.
- ATP + dADP <=> ADP + dATP in the cytosol. Nucleoside-Diphosphate Kinase (ATP:dADP) (EC 2.7.4.6), encoded by WEG_RS07305 or WP_000963841.1.
- ATP + dAMP(2-) <=> ADP + dADP in the cytosol. ATP:AMP Phosphotransferase Ec:2.7.4.11, encoded by WP_016234597.1 or WEG_RS12090.
- GMP + 2 H+ + NADPH => IMP + NADP+ + Ammonium in the cytosol. GMP Reductase (EC 1.7.1.7), encoded by 1169343.3.395.peg.
- L-aspartate + GTP + IMP => N6-(1,2-Dicarboxyethyl)-AMP + GDP + 2 H+ + phosphate in the cytosol. Adenylosuccinate Synthase (EC 6.3.4.4), encoded by 1169343.3.5239.peg.
- H2O + IMP + NAD+ => H+ + NADH + Xanthosine 5-phosphate in the cytosol. IMP Dehydrogenase (EC 1.1.1.205), encoded by 1169343.3.3227_19.peg.
- ATP + L-glutamine + H2O + Xanthosine 5-phosphate => AMP + L-glutamate + GMP + 2 H+ + Diphosphate in the cytosol. GMP Synthase (EC 6.3.5.2), encoded by 1169343.3.3228_17.peg.
- GMP + H2O => Guanosine + phosphate in the cytosol. 5-Nucleotidase (GMP) (EC 3.1.3.5), encoded by WEG_RS21905 or WEG_RS12120.
- Guanosine + H2O => Guanine + D-ribose in the cytosol. Guanosine ribohydrolase (EC 3.2.2.1), encoded by WEG_RS09000 or WEG_RS23415.
- ATP + Guanosine => ADP + GMP + H+ in the cytosol. guanosine kinase (EC 2.7.1.73), encoded by WEG_RS12105.
- Guanosine + H2O + H+ <=> Ammonium + xanthosine in the cytosol. Guanosine Aminohydrolase (EC 3.5.4.15), encoded by WEG_RS14765.
- H2O + xanthosine => D-ribose + Xanthine in the cytosol. Xanthosine hydrolase (EC 3.2.2.8), encoded by WEG_RS09000 or WEG_RS23415.
- H2O + Xanthosine 5-phosphate => phosphate + xanthosine in the cytosol. 5-Nucleotidase (XMP) (EC 3.1.3.5), encoded by WEG_RS12120 or WEG_RS21905.
- ADP + Reduced thioredoxin => dADP + H2O + Oxidized thioredoxin in the cytosol. Ribonucleoside-Diphosphate Reductase (ADP) (EC 1.17.4.1), encoded by WEG_RS08630 or (WEG_RS06635 and WEG_RS06625 and WEG_RS06630) or WEG_RS08635.
- GDP + Reduced thioredoxin => dGDP + H2O + Oxidized thioredoxin in the cytosol. Ribonucleoside-Diphosphate Reductase (GDP) (EC 1.17.4.1), encoded by WEG_RS08630 or (WEG_RS06625 and WEG_RS06635 and WEG_RS06630) or WEG_RS08635.
- Reduced thioredoxin + UDP => dUDP + H2O + Oxidized thioredoxin in the cytosol. Ribonucleoside-Diphosphate Reductase (UDP) (EC 1.17.4.1), encoded by WEG_RS08630 or (WEG_RS06625 and WEG_RS06635 and WEG_RS06630) or WEG_RS08635.
- ATP + Reduced thioredoxin => dATP + H2O + Oxidized thioredoxin in the cytosol. ribonucleoside-triphosphate reductase (ATP) (EC 1.17.4.2), encoded by WEG_RS24420.
- GTP + Reduced thioredoxin => dGTP + H2O + Oxidized thioredoxin in the cytosol. ribonucleoside-triphosphate reductase (GTP) (EC 1.17.4.2), encoded by WEG_RS24420.
- ATP + H+ + sulfate => 5-adenylyl sulfate(2-) + Diphosphate in the cytosol. Sulfate Adenylyltransferase (EC 2.7.7.4), encoded by 1169343.3.3479_9.peg or 1169343.3.3480_10.peg.
- 5-adenylyl sulfate(2-) + ATP => ADP + H+ + Phosphoadenosine phosphosulfate in the cytosol. Adenylyl-Sulfate Kinase (EC 2.7.1.25), encoded by 1169343.3.3478.peg.
- ATP + Thymidine => ADP + dTMP + H+ in the cytosol. Thymidine Kinase (ATP:Thymidine) (EC 2.7.1.145, 2.7.1.21), encoded by (WEG_RS19475 or WP_000068076.1) or WP_001173653.1.
- ATP + UMP <=> ADP + UDP in the cytosol. UMP Kinase (EC 2.7.4.14, 2.7.4.22, 2.7.4.4), encoded by (WP_016234597.1 or WEG_RS12090) or (WEG_RS01170 or WP_001295237.1 or WEG_RS21025).
- Cytidine + ITP(3-) => CMP + H+ + IDP(3-) in the cytosol. ITPcytidine 5-phosphotransferase (EC 2.7.4.14), encoded by (WP_000125016.1 or WEG_RS09340) or (WP_000808356.1 or WEG_RS05960).
- ATP + IDP(3-) <=> ADP + ITP(3-) in the cytosol. Nucleoside-Diphosphate Kinase (ATP:IDP) (EC 2.7.4.6), encoded by WEG_RS07305 or WP_000963841.1.